A KEGG organism pathway
Organism: Aureimonas sp. OT7 (Prokaryotes > Bacteria > Alphaproteobacteria > Aureimonas)
Genes are placed on KEGG's reference pathway by orthology. The organism may not use every step.

[Reactions]
  1-Acyl-sn-glycerol 3-phosphate => Phosphatidate. Phosphatidate + CoA <=> 1-Acyl-sn-glycerol 3-phosphate + Acyl-CoA (R02241, EC 2.3.1.51). Catalysed by 1-acyl-sn-glycerol-3-phosphate acyltransferase: IGS74_05595.
  UDP-glucose => UDP-6-sulfoquinovose. UDP-glucose + Sulfite <=> UDP-6-sulfoquinovose + H2O (R05775, EC 3.13.1.1). Catalysed by UDP-sulfoquinovose synthase: IGS74_02535.
  Glycerol => sn-Glycerol 3-phosphate. ATP + Glycerol <=> ADP + sn-Glycerol 3-phosphate (R00847, EC 2.7.1.30). Catalysed by glycerol kinase: glpK (IGS74_17040).
  Acyl phosphate + sn-Glycerol 3-phosphate => 1-Acyl-sn-glycerol 3-phosphate. Acyl phosphate + sn-Glycerol 3-phosphate <=> 1-Acyl-sn-glycerol 3-phosphate + Orthophosphate (R12241, EC 2.3.1.275). Catalysed by acyl phosphate:glycerol-3-phosphate acyltransferase: plsY (IGS74_10470).
  1,2-Diacyl-sn-glycerol => Phosphatidate. ATP + 1,2-Diacyl-sn-glycerol <=> ADP + Phosphatidate (R02240, EC 2.7.1.107). Catalysed by diacylglycerol kinase (ATP): IGS74_15155.
  1,2-Diacyl-sn-glycerol => 1,2-Diacyl-3-alpha-D-glucosyl-sn-glycerol. UDP-glucose + 1,2-Diacyl-sn-glycerol <=> UDP + 1,2-Diacyl-3-alpha-D-glucosyl-sn-glycerol (R10850, EC 2.4.1.337). Catalysed by 1,2-diacylglycerol 3-alpha-glucosyltransferase/glucuronosyltransferase: IGS74_02530.
  Glycerone => Glycerone phosphate. Phosphoenolpyruvate + Glycerone <=> Pyruvate + Glycerone phosphate (R01012, EC 2.7.1.121). Catalysed by phosphoenolpyruvate---glycerone phosphotransferase subunit DhaK: dhaK (IGS74_12545), IGS74_12560, dhaK (IGS74_13320); phosphoenolpyruvate---glycerone phosphotransferase subunit DhaL: dhaL (IGS74_12550), dhaL (IGS74_12555), IGS74_13315.
  D-Glyceraldehyde <=> D-Glycerate. D-Glyceraldehyde + NAD+ + H2O <=> D-Glycerate + NADH + H+ (R01752, EC 1.2.1.3). Catalysed by aldehyde dehydrogenase (NAD+): IGS74_12890.
  D-Glycerate => 2-Phospho-D-glycerate. D-Glycerate + ATP <=> 2-Phospho-D-glycerate + ADP (R08572, EC 2.7.1.165). Catalysed by glycerate 2-kinase: IGS74_07865.
  Glycerol <=> D-Glyceraldehyde. Glycerol + NADP+ <=> D-Glyceraldehyde + NADPH + H+ (R01041, EC 1.1.1.2). Catalysed by alcohol dehydrogenase (NADP+): IGS74_06825.
  Acyl-[acyl-carrier protein] => Acyl phosphate. Acyl-[acyl-carrier protein] + Orthophosphate <=> Acyl phosphate + Acyl-carrier protein (R12240, EC 2.3.1.274). Catalysed by phosphate acyltransferase: plsX (IGS74_10710).

This pathway is Glycerolipid metabolism - Aureimonas sp. OT7.
KEGG pathway aala00561
Class: Metabolism > Lipid metabolism
